Terpenoid backbone biosynthesis in Latilactobacillus curvatus
Subsystem of Latilactobacillus_curvatus_ELA204029__testmultiplegenomes.RAST.fbamodel (TheMEMOLab/SalmonMicrobialGenomeAtlas_SMGA), a genome-scale metabolic model of Latilactobacillus curvatus. It holds 10 reactions and 10 genes.
The model file names no subsystems; reactions are grouped by the subsystem or pathway that their identifiers have in BiGG, VMH, KEGG or MetaCyc, so a group may be only a fragment of its pathway.

1. Mevalonate NADP plus oxidoreductase CoA acylating, EC 1.1.1.34
   2 NADPH + 2 H+ + HMG-CoA => 2 NADP + CoA + Mevalonic acid  (cytosol_0)
   Genes: Latilactobacillus_curvatus_ELA204029__testmultiplegenomes.RAST.CDS.1130

2. ATP:(R)-mevalonate 5-phosphotransferase, EC 2.7.1.36
   ATP + Mevalonic acid => ADP + H+ + 5-phosphomevalonate  (cytosol_0)
   Genes: Latilactobacillus_curvatus_ELA204029__testmultiplegenomes.RAST.CDS.157

3. ATP:(R)-5-phosphomevalonate phosphotransferase, EC 2.7.4.2
   ATP + H+ + 5-phosphomevalonate => ADP + 5-diphosphomevalonate  (cytosol_0)
   Genes: Latilactobacillus_curvatus_ELA204029__testmultiplegenomes.RAST.CDS.159

4. ATP R 5 diphosphomevalonate carboxy lyase adding ATP isopentenyl diphosphate forming, EC 4.1.1.33
   ATP + 5-diphosphomevalonate => ADP + Phosphate + CO2 + Isopentenyldiphosphate  (cytosol_0)
   Genes: Latilactobacillus_curvatus_ELA204029__testmultiplegenomes.RAST.CDS.158

5. Isopentenyl-diphosphate delta3-delta2-isomerase, EC 5.3.3.2
   Isopentenyldiphosphate <=> DMAPP  (cytosol_0)
   Genes: Latilactobacillus_curvatus_ELA204029__testmultiplegenomes.RAST.CDS.160

6. Dimethylallyl-diphosphate:isopentenyl-diphosphate, EC 2.5.1.1
   DMAPP + Isopentenyldiphosphate => H+ + Geranyldiphosphate + PPi  (cytosol_0)
   Genes: unknown gene

7. Geranyl-diphosphate:isopentenyl-diphosphate geranyltrans-transferase, EC 2.5.1.10
   Isopentenyldiphosphate + Geranyldiphosphate => PPi + H+ + Farnesyldiphosphate  (cytosol_0)
   Genes: Latilactobacillus_curvatus_ELA204029__testmultiplegenomes.RAST.CDS.471

8. (2E,6E)-farnesyl-diphosphate:isopentenyl-diphosphate farnesyltranstransferase (adding 4 isopentenyl units), EC 2.5.1.30
   4 Isopentenyldiphosphate + Farnesyldiphosphate => 4 PPi + 4 H+ + all-trans-Heptaprenyl diphosphate  (cytosol_0)
   Genes: Latilactobacillus_curvatus_ELA204029__testmultiplegenomes.RAST.CDS.927 or (Latilactobacillus_curvatus_ELA204029__testmultiplegenomes.RAST.CDS.926 or Latilactobacillus_curvatus_ELA204029__testmultiplegenomes.RAST.CDS.2)

9. 2E 6E farnesyl diphosphate isopentenyl diphosphate cistransferase adding 8 isopentenyl units, EC 2.5.1.31
   trans,trans,cis-Geranylgeranyl diphosphate + 7 Isopentenyldiphosphate => Bactoprenyl diphosphate + 7 PPi + 7 H+  (cytosol_0)
   Genes: unknown gene

10. ATP 4 Cytidine 5 diphospho 2 C methyl D erythritol 2 phosphotransferase, EC 2.7.1.148
   ATP + 4--cytidine5-diphospho-2-C-methyl-D-erythritol => ADP + H+ + 2-phospho-4--cytidine5-diphospho-2-C-methyl-D-erythritol  (cytosol_0)
   Genes: Latilactobacillus_curvatus_ELA204029__testmultiplegenomes.RAST.CDS.985

Genes: Latilactobacillus_curvatus_ELA204029__testmultiplegenomes.RAST.CDS.160, Latilactobacillus_curvatus_ELA204029__testmultiplegenomes.RAST.CDS.1130, Latilactobacillus_curvatus_ELA204029__testmultiplegenomes.RAST.CDS.985, Latilactobacillus_curvatus_ELA204029__testmultiplegenomes.RAST.CDS.158, Latilactobacillus_curvatus_ELA204029__testmultiplegenomes.RAST.CDS.157, Latilactobacillus_curvatus_ELA204029__testmultiplegenomes.RAST.CDS.159, Latilactobacillus_curvatus_ELA204029__testmultiplegenomes.RAST.CDS.471, Latilactobacillus_curvatus_ELA204029__testmultiplegenomes.RAST.CDS.927, Latilactobacillus_curvatus_ELA204029__testmultiplegenomes.RAST.CDS.926, Latilactobacillus_curvatus_ELA204029__testmultiplegenomes.RAST.CDS.2